# Biosynthesis of amino acids - Pleuronectes platessa (European plaice)
KEGG pathway pplt01230
Organism: Pleuronectes platessa (European plaice) (Eukaryotes > Animals > Fishes > other Teleostei)
Genes are placed on KEGG's reference pathway by orthology. The organism may not use every step.
Class: Pathway map

## Glycolysis, core module involving three-carbon compounds (module M00002, complete in this genome)
Step 1: Glycerone phosphate <=> D-Glyceraldehyde 3-phosphate. D-Glyceraldehyde 3-phosphate <=> Glycerone phosphate (R01015, EC 5.3.1.1). Catalysed by triosephosphate isomerase (TIM): tpi1b (128449835), 128462037.
Step 2: D-Glyceraldehyde 3-phosphate <=> 3-Phospho-D-glyceroyl phosphate. D-Glyceraldehyde 3-phosphate + Orthophosphate + NAD+ <=> 3-Phospho-D-glyceroyl phosphate + NADH + H+ (R01061, EC 1.2.1.12). Catalysed by glyceraldehyde 3-phosphate dehydrogenase (phosphorylating): gapdh (128449841), 128462035.
Step 3: 3-Phospho-D-glyceroyl phosphate <=> 3-Phospho-D-glycerate. ATP + 3-Phospho-D-glycerate <=> ADP + 3-Phospho-D-glyceroyl phosphate (R01512, EC 2.7.2.3). Catalysed by phosphoglycerate kinase: pgk1 (128457237).
Step 4: 3-Phospho-D-glycerate <=> 2-Phospho-D-glycerate. 2-Phospho-D-glycerate <=> 3-Phospho-D-glycerate (R01518, EC 5.4.2.11). Catalysed by 2,3-bisphosphoglycerate-dependent phosphoglycerate mutase: pgam2 (128425318), pgam1b (128436736), 128453569.
Step 5: 2-Phospho-D-glycerate <=> Phosphoenolpyruvate. 2-Phospho-D-glycerate <=> Phosphoenolpyruvate + H2O (R00658, EC 4.2.1.11). Catalysed by enolase 1/2/3: eno1a (128441898), 128449548, eno1b (128451068), 128462034; enolase 4: eno4 (128453894).
Step 6: Phosphoenolpyruvate => Pyruvate. ATP + Pyruvate <=> ADP + Phosphoenolpyruvate (R00200, EC 2.7.1.40). Catalysed by pyruvate kinase: pkmb (128444566), pklr (128449984), pkma (128454488).

## Urea cycle (module M00029, complete in this genome)
Step 1: Ammonia => Carbamoyl phosphate. 2 ATP + Ammonia + CO2 + H2O <=> 2 ADP + Orthophosphate + Carbamoyl phosphate (R00149, EC 6.3.4.16). Catalysed by carbamoyl-phosphate synthase (ammonia): cps1 (128456322).
Step 2: Carbamoyl phosphate + L-Ornithine => L-Citrulline. Carbamoyl phosphate + L-Ornithine <=> Orthophosphate + L-Citrulline (R01398, EC 2.1.3.3). Catalysed by ornithine carbamoyltransferase: otc (128456531).
Step 3: L-Citrulline + L-Aspartate => N-(L-Arginino)succinate. ATP + L-Citrulline + L-Aspartate <=> AMP + Diphosphate + N-(L-Arginino)succinate (R01954, EC 6.3.4.5). Catalysed by argininosuccinate synthase: ass1 (128424706).
Step 4: N-(L-Arginino)succinate => L-Arginine + Fumarate. N-(L-Arginino)succinate <=> Fumarate + L-Arginine (R01086, EC 4.3.2.1). Catalysed by argininosuccinate lyase: asl (128457573).
Step 5: L-Arginine => L-Ornithine + Urea. L-Arginine + H2O <=> L-Ornithine + Urea (R00551, EC 3.5.3.1). Catalysed by arginase: arg1 (128426447), arg2 (128450513).

## Pentose phosphate pathway, non-oxidative phase, fructose-6P => ribose-5P (module M00007, complete in this genome)
Step 1: D-Fructose 6-phosphate + D-Glyceraldehyde 3-phosphate <=> D-Erythrose 4-phosphate + D-Xylulose 5-phosphate (R01067, EC 2.2.1.1). Catalysed by transketolase: 128442692, tktb (128443140), 128461478.
Step 2: D-Erythrose 4-phosphate + D-Fructose 6-phosphate <=> Sedoheptulose 7-phosphate + D-Glyceraldehyde 3-phosphate. Sedoheptulose 7-phosphate + D-Glyceraldehyde 3-phosphate <=> D-Erythrose 4-phosphate + D-Fructose 6-phosphate (R08575, EC 2.2.1.2). Catalysed by transaldolase: taldo1 (128437410).
Step 3: Sedoheptulose 7-phosphate + D-Glyceraldehyde 3-phosphate <=> D-Ribose 5-phosphate + D-Xylulose 5-phosphate (R01641, EC 2.2.1.1). Catalysed by transketolase: 128442692, tktb, 128461478.
Step 4: D-Xylulose 5-phosphate <=> D-Ribulose 5-phosphate. D-Ribulose 5-phosphate <=> D-Xylulose 5-phosphate (R01529, EC 5.1.3.1). Catalysed by ribulose-phosphate 3-epimerase: rpe (128455581).
Step 5: D-Ribulose 5-phosphate <=> D-Ribose 5-phosphate. D-Ribose 5-phosphate <=> D-Ribulose 5-phosphate (R01056, EC 5.3.1.6). Catalysed by ribose 5-phosphate isomerase A: rpia (128450335).

## Citrate cycle, first carbon oxidation, oxaloacetate => 2-oxoglutarate (module M00010, complete in this genome)
Step 1: Oxaloacetate + Acetyl-CoA => Citrate. Citrate + CoA <=> Acetyl-CoA + H2O + Oxaloacetate (R00351, EC 2.3.3.1). Catalysed by citrate synthase: cs (128442355).
Step 2: Citrate => Isocitrate. Citrate <=> cis-Aconitate + H2O (R01325, EC 4.2.1.3). Catalysed by aconitate hydratase: aco2 (128426746), aco1 (128430263), 128458714. Then: Isocitrate <=> cis-Aconitate + H2O (R01900, EC 4.2.1.3). Catalysed by aconitate hydratase: aco2, aco1, 128458714. Alternatively: Citrate <=> Isocitrate (R01324, EC 4.2.1.3). Catalysed by aconitate hydratase: aco2, aco1, 128458714.
Step 3: Isocitrate => 2-Oxoglutarate. Isocitrate + NADP+ <=> Oxalosuccinate + NADPH + H+ (R01899, EC 1.1.1.42). Catalysed by isocitrate dehydrogenase: idh2 (128444462), 128445681, idh1 (128456266). Then: Oxalosuccinate <=> 2-Oxoglutarate + CO2 (R00268, EC 1.1.1.42). Catalysed by isocitrate dehydrogenase: idh2, 128445681, idh1. Alternatively: Isocitrate + NADP+ <=> 2-Oxoglutarate + CO2 + NADPH + H+ (R00267, EC 1.1.1.42). Catalysed by isocitrate dehydrogenase: idh2, 128445681, idh1. Alternatively: Isocitrate + NAD+ <=> 2-Oxoglutarate + CO2 + NADH + H+ (R00709, EC 1.1.1.41). Catalysed by isocitrate dehydrogenase (NAD+): idh3g (128442839), idh3a (128444826), 128445456, idh3b (128455954).

## Serine biosynthesis, glycerate-3P => serine (module M00020, complete in this genome)
Step 1: 3-Phospho-D-glycerate <=> 3-Phosphonooxypyruvate. 3-Phospho-D-glycerate + NAD+ <=> 3-Phosphonooxypyruvate + NADH + H+ (R01513, EC 1.1.1.95). Catalysed by D-3-phosphoglycerate dehydrogenase / 2-oxoglutarate reductase: phgdh (128455772).
Step 2: 3-Phosphonooxypyruvate <=> O-Phospho-L-serine. O-Phospho-L-serine + 2-Oxoglutarate <=> 3-Phosphonooxypyruvate + L-Glutamate (R04173, EC 2.6.1.52). Catalysed by phosphoserine aminotransferase: psat1 (128437848).
Step 3: O-Phospho-L-serine => L-Serine. O-Phospho-L-serine + H2O <=> L-Serine + Orthophosphate (R00582, EC 3.1.3.3). Catalysed by phosphoserine phosphatase: psph (128439838).

## Proline biosynthesis, glutamate => proline (module M00015, complete in this genome)
Step 1: L-Glutamate => L-Glutamyl 5-phosphate. ATP + L-Glutamate <=> ADP + L-Glutamyl 5-phosphate (R00239, EC 2.7.2.11). Catalysed by delta-1-pyrroline-5-carboxylate synthetase: aldh18a1 (128426721), 128453278.
Step 2: L-Glutamyl 5-phosphate => L-Glutamate 5-semialdehyde. L-Glutamate 5-semialdehyde + Orthophosphate + NADP+ <=> L-Glutamyl 5-phosphate + NADPH + H+ (R03313, EC 1.2.1.41). Catalysed by delta-1-pyrroline-5-carboxylate synthetase: aldh18a1, 128453278.
Step 3: L-Glutamate 5-semialdehyde => (S)-1-Pyrroline-5-carboxylate. L-Glutamate 5-semialdehyde <=> (S)-1-Pyrroline-5-carboxylate + H2O (R03314). Non-enzymatic.
Step 4: (S)-1-Pyrroline-5-carboxylate => L-Proline. L-Proline + NADP+ <=> (S)-1-Pyrroline-5-carboxylate + NADPH + H+ (R01251, EC 1.5.1.2). Catalysed by pyrroline-5-carboxylate reductase: pycr1b (128437092), pycr3 (128447764), pycr1a (128458927).

## Cysteine biosynthesis, homocysteine + serine => cysteine (module M00338, complete in this genome)
Step 1: L-Serine + L-Homocysteine => L-Cystathionine. L-Serine + L-Homocysteine <=> L-Cystathionine + H2O (R01290, EC 4.2.1.22). Catalysed by cystathionine beta-synthase: 128430857.
Step 2: L-Cystathionine => L-Cysteine. L-Cystathionine + H2O <=> L-Cysteine + Ammonia + 2-Oxobutanoate (R01001, EC 4.4.1.1). Catalysed by cystathionine gamma-lyase: cth (128448434).

## Further reactions
* 3-Methyl-2-oxobutanoic acid <=> L-Valine. L-Valine + 2-Oxoglutarate <=> 3-Methyl-2-oxobutanoic acid + L-Glutamate (R01214, EC 2.6.1.42). Catalysed by branched-chain amino acid aminotransferase: bcat1 (128428631), bcat2 (128458993).
* (S)-3-Methyl-2-oxopentanoic acid <=> L-Isoleucine. L-Isoleucine + 2-Oxoglutarate <=> (S)-3-Methyl-2-oxopentanoic acid + L-Glutamate (R02199, EC 2.6.1.42). Catalysed by branched-chain amino acid aminotransferase: bcat1, bcat2.
* L-Homocysteine => L-Methionine. 5-Methyltetrahydrofolate + L-Homocysteine <=> Tetrahydrofolate + L-Methionine (R00946, EC 2.1.1.13). Catalysed by 5-methyltetrahydrofolate--homocysteine methyltransferase: mtr (128426739).
* L-Glutamate => N-Acetyl-L-glutamate. Acetyl-CoA + L-Glutamate <=> CoA + N-Acetyl-L-glutamate (R00259, EC 2.3.1.1). Catalysed by N-acetylglutamate synthase: nags (128458554).
* L-Threonine => 2-Oxobutanoate. L-Threonine <=> 2-Oxobutanoate + Ammonia (R00996, EC 4.3.1.19). Catalysed by threonine dehydratase: 128453851; L-serine/L-threonine ammonia-lyase: 128438836, sdsl (128451104).
* L-Methionine => S-Adenosyl-L-methionine. Orthophosphate + Diphosphate + S-Adenosyl-L-methionine <=> ATP + L-Methionine + H2O (R00177, EC 2.5.1.6). Catalysed by S-adenosylmethionine synthetase: mat2aa (128424571), 128427376, mat2ab (128437908), mat1a (128453170), mat2b (128456585).
* N-Acetylornithine => L-Ornithine. N-Acetylornithine + H2O <=> Acetate + L-Ornithine (R00669, EC 3.5.1.14). Catalysed by aminoacylase: 128454389.
* D-Fructose 6-phosphate <=> D-Fructose 1,6-bisphosphate. ATP + D-Fructose 6-phosphate <=> ADP + D-Fructose 1,6-bisphosphate (R00756, EC 2.7.1.11). Catalysed by 6-phosphofructokinase 1: pfkpa (128425565), 128442520, 128454808, pfkla (128455695), pfkmb (128457017).
* D-Fructose 1,6-bisphosphate <=> D-Glyceraldehyde 3-phosphate. D-Fructose 1,6-bisphosphate <=> Glycerone phosphate + D-Glyceraldehyde 3-phosphate (R01068, EC 4.1.2.13). Catalysed by fructose-bisphosphate aldolase, class I: 128426781, aldoca (128440192), aldob (128445912), aldocb (128456989).
* Phenylpyruvate => L-Phenylalanine. L-Phenylalanine + 2-Oxoglutarate <=> Phenylpyruvate + L-Glutamate (R00694, EC 2.6.1.1). Catalysed by aspartate aminotransferase, cytoplasmic: 128436946, got1l1 (128437982), got1 (128453544); aspartate aminotransferase, mitochondrial: got2b (128438954).
* 3-(4-Hydroxyphenyl)pyruvate => L-Tyrosine. L-Tyrosine + 2-Oxoglutarate <=> 3-(4-Hydroxyphenyl)pyruvate + L-Glutamate (R00734, EC 2.6.1.1). Catalysed by aspartate aminotransferase, cytoplasmic: 128436946, got1l1, got1; aspartate aminotransferase, mitochondrial: got2b.
* D-Ribose 5-phosphate => 5-Phospho-alpha-D-ribose 1-diphosphate. ATP + D-Ribose 5-phosphate <=> AMP + 5-Phospho-alpha-D-ribose 1-diphosphate (R01049, EC 2.7.6.1). Catalysed by ribose-phosphate pyrophosphokinase: 128430883, prps1b (128446296).
* Pyruvate => Oxaloacetate. ATP + Pyruvate + HCO3- <=> ADP + Orthophosphate + Oxaloacetate (R00344, EC 6.4.1.1). Catalysed by pyruvate carboxylase: pcxb (128430500).
* L-Aspartate <=> Oxaloacetate. L-Aspartate + 2-Oxoglutarate <=> Oxaloacetate + L-Glutamate (R00355, EC 2.6.1.1). Catalysed by aspartate aminotransferase, cytoplasmic: 128436946, got1l1, got1; aspartate aminotransferase, mitochondrial: got2b.
* L-Aspartate => L-Asparagine. ATP + L-Aspartate + L-Glutamine + H2O <=> AMP + Diphosphate + L-Asparagine + L-Glutamate (R00578, EC 6.3.5.4). Catalysed by asparagine synthase (glutamine-hydrolysing): 128436569, asns (128461342).
* L-Glutamate => L-Glutamine. ATP + L-Glutamate + Ammonia <=> ADP + Orthophosphate + L-Glutamine (R00253, EC 6.3.1.2). Catalysed by glutamine synthetase: 128424669, 128436770, 128437369, glulb (128448266), glula (128454915).
* L-Threonine <=> Glycine. L-Threonine <=> Glycine + Acetaldehyde (R00751, EC 4.1.2.48). Catalysed by threonine aldolase: 128426786, 128427272.
* Glycine <=> L-Serine. 5,10-Methylenetetrahydrofolate + Glycine + H2O <=> Tetrahydrofolate + L-Serine (R00945, EC 2.1.2.1). Catalysed by glycine hydroxymethyltransferase: 128442509, shmt2 (128453076), shmt1 (128458435).
* L-Serine => Pyruvate. L-Serine <=> Pyruvate + Ammonia (R00220, EC 4.3.1.17, 4.3.1.19). Catalysed by threonine dehydratase: 128453851; L-serine/L-threonine ammonia-lyase: 128438836, sdsl.
* 2-Oxoglutarate <=> L-Glutamate. L-Alanine + 2-Oxoglutarate <=> Pyruvate + L-Glutamate (R00258, EC 2.6.1.2). Catalysed by alanine transaminase: si:ch211-217a12.1 (128425475), 128454086, gpt (128455281).
* (S)-1-Pyrroline-5-carboxylate => L-Proline. L-Proline + NAD+ <=> (S)-1-Pyrroline-5-carboxylate + NADH + H+ (R01248, EC 1.5.1.2). Catalysed by pyrroline-5-carboxylate reductase: pycr1b, pycr3, pycr1a.
* L-Phenylalanine => L-Tyrosine. Tetrahydrobiopterin + L-Phenylalanine + Oxygen <=> Dihydrobiopterin + L-Tyrosine + H2O (R01795, EC 1.14.16.1). Catalysed by phenylalanine-4-hydroxylase: pah (128429207).
* L-Leucine <=> 4-Methyl-2-oxopentanoate. L-Leucine + 2-Oxoglutarate <=> 4-Methyl-2-oxopentanoate + L-Glutamate (R01090, EC 2.6.1.42). Catalysed by branched-chain amino acid aminotransferase: bcat1, bcat2.

## Modules complete in this genome
* Serine biosynthesis, glycerate-3P => serine (M00020)
* Urea cycle (M00029)
* Cysteine biosynthesis, homocysteine + serine => cysteine (M00338)
* Citrate cycle, first carbon oxidation, oxaloacetate => 2-oxoglutarate (M00010)
* Glycolysis, core module involving three-carbon compounds (M00002)
* PRPP biosynthesis, ribose-5P => PRPP (M00005)
* Pentose phosphate pathway, non-oxidative phase, fructose-6P => ribose-5P (M00007)
* Proline biosynthesis, glutamate => proline (M00015)
* Arginine biosynthesis, ornithine => arginine (M00844)
